Folate biosynthesis in Sinorhizobium meliloti 1021
Subsystem of Sinorhizobium meliloti 1021 (ModelSEED/ProjectNotebooks), a genome-scale metabolic model of Sinorhizobium meliloti 1021. It holds 13 reactions and 9 genes.
The model file names no subsystems; reactions are grouped by the subsystem or pathway that their identifiers have in BiGG, VMH, KEGG or MetaCyc, so a group may be only a fragment of its pathway.

1. GTP 7,8-8,9-dihydrolase (rxn00302), EC 3.5.4.16
   H2O + GTP => Formamidopyrimidine nucleoside triphosphate  (cytosol)
   Genes: peg_2714

2. Formamidopyrimidine nucleoside triphosphate 7,8-8,9-dihydrolase (rxn03419), EC 3.5.4.16
   H2O + Formamidopyrimidine nucleoside triphosphate <=> Formate + H+ + 2,5-Diaminopyrimidine nucleoside triphosphate  (cytosol)
   Genes: peg_2714

3. GTP 7,8-8,9-dihydrolase (rxn03421), EC 3.5.4.16
   2,5-Diaminopyrimidine nucleoside triphosphate <=> 2,5-Diamino-6-(5'-triphosphoryl-3',4'-trihydroxy-2'-oxopentyl)- amino-4-oxopyrimidine  (cytosol)
   Genes: peg_2714

4. 2-Amino-4-hydroxy-6-(erythro-1,2,3-trihydroxypropyl) (rxn03174), EC 3.5.4.16
   2,5-Diamino-6-(5'-triphosphoryl-3',4'-trihydroxy-2'-oxopentyl)- amino-4-oxopyrimidine => H2O + 7,8-Dihydroneopterin 3'-triphosphate  (cytosol)
   Genes: peg_2714

5. 2-Amino-4-hydroxy-6-(erythro-1,2,3-trihydroxypropyl) (rxn03167), EC 3.1.3.1
   3 H2O + 7,8-Dihydroneopterin 3'-triphosphate => Dihydroneopterin + 3 H+ + 3 Phosphate  (cytosol)
   Genes: peg_2553

6. 2-Amino-4-hydroxy-6-(D-erythro-1,2,3-trihydroxypropyl)-7,8- (rxn02504), EC 4.1.2.25
   Dihydroneopterin <=> 6-hydroxymethyl dihydropterin + Glycolaldehyde  (cytosol)
   Genes: peg_3104

7. 2-Amino-4-hydroxy-6-hydroxymethyl-7,8-dihydropteridine:4- (rxn02200), EC 2.5.1.15
   6-hydroxymethyl dihydropterin + ABEE <=> H2O + Dihydropteroate  (cytosol)
   Genes: peg_3105

8. 7,8-dihydropteroate:L-glutamate ligase (ADP-forming) (rxn01603), EC 6.3.2.12, 6.3.2.17
   L-Glutamate + ATP + Dihydropteroate => ADP + Dihydrofolate + H+ + Phosphate  (cytosol)
   Genes: peg_1325

9. ATP:2-amino-4-hydroxy-6-hydroxymethyl-7,8-dihydropteridine (rxn02503), EC 2.7.6.3
   6-hydroxymethyl dihydropterin + ATP <=> AMP + 2-Amino-4-hydroxy-6-hydroxymethyl-7-8-dihydropteridinediphosphate  (cytosol)
   Genes: peg_3103

10. 2-Amino-4-hydroxy-6-hydroxymethyl-7,8-dihydropteridine- (rxn02201), EC 2.5.1.15
   2-Amino-4-hydroxy-6-hydroxymethyl-7-8-dihydropteridinediphosphate + ABEE => PPi + Dihydropteroate  (cytosol)
   Genes: peg_3105

11. chorismate:L-glutamine aminotransferase (rxn01257), EC 2.6.1.85
   L-Glutamine + Chorismate <=> L-Glutamate + ADC  (cytosol)
   Genes: peg_3681 or peg_4091

12. Tetrahydrofolate:L-glutamate gamma-ligase (ADP-forming) (rxn00689), EC 6.3.2.17
   L-Glutamate + Tetrahydrofolate + ATP => ADP + THF-L-glutamate + H+ + Phosphate  (cytosol)
   Genes: peg_1325

13. 4-amino-4-deoxychorismate pyruvate-lyase (rxn03841), EC 4.1.3.38
   ADC => Pyruvate + H+ + ABEE  (cytosol)
   Genes: peg_4092

Genes: peg_2714, peg_3105, peg_2553, peg_4092, peg_3103, peg_3104, peg_1325, peg_3681, peg_4091